KBase model GCF_001941805.1: Arginine and proline metabolism
Organism: Acinetobacter junii
23 reactions and 21 genes.
The model file names no subsystems; reactions are grouped by the subsystem or pathway that their identifiers have in BiGG, VMH, KEGG or MetaCyc, so a group may be only a fragment of its pathway.

1. Proline dehydrogenase, EC 1.5.99.8
   FAD + L-Proline <-> FADH2 + 1-Pyrroline-5-carboxylate  (cytosol)
   Genes: BVL33_RS08905

2. L-Proline:NADP+ 5-oxidoreductase, EC 1.5.1.2
   NADP + L-Proline <-> NADPH + 2 H+ + 1-Pyrroline-5-carboxylate  (cytosol)
   Genes: BVL33_RS04820

3. L-Proline:NAD+ 5-oxidoreductase, EC 1.5.1.2
   NAD + L-Proline <-> NADH + 2 H+ + 1-Pyrroline-5-carboxylate  (cytosol)
   Genes: BVL33_RS04820

4. N2-Acetyl-L-ornithine:2-oxoglutarate aminotransferase, EC 2.6.1.11
   2-Oxoglutarate + N-Acetylornithine <-> L-Glutamate + 2-Acetamido-5-oxopentanoate  (cytosol)
   Genes: BVL33_RS10350

5. N2-succinyl-L-ornithine:2-oxoglutarate 5-aminotransferase, EC 2.6.1.13, 2.6.1.81
   2-Oxoglutarate + N2-Succinyl-L-ornithine <-> L-Glutamate + N-Succinyl-L-glutamate 5-semialdehyde  (cytosol)
   Genes: BVL33_RS06520

6. ATP:L-glutamate 5-phosphotransferase, EC 2.7.2.11
   ATP + L-Glutamate <-> ADP + L-Glutamyl 5-phosphate  (cytosol)
   Genes: BVL33_RS07185

7. L-glutamate-5-semialdehyde:NADP+ 5-oxidoreductase (phosphorylating), EC 1.2.1.41
   NADPH + H+ + L-Glutamyl 5-phosphate -> NADP + Phosphate + L-Glutamate5-semialdehyde  (cytosol)
   Genes: BVL33_RS03800

8. L-glutamate 5-semialdehyde dehydratase (spontaneous)
   L-Glutamate5-semialdehyde -> H2O + H+ + 1-Pyrroline-5-carboxylate  (cytosol)

9. L-Glutamate 5-semialdehyde:NAD+ oxidoreductase, EC 1.2.1.88, 1.5.1.12
   H2O + NAD + L-Glutamate5-semialdehyde -> NADH + L-Glutamate + 2 H+  (cytosol)
   Genes: BVL33_RS08905

10. Acetyl-CoA:L-glutamate N-acetyltransferase, EC 2.3.1.1
   Acetyl-CoA + L-Glutamate -> CoA + H+ + N-Acetyl-L-glutamate  (cytosol)
   Genes: BVL33_RS01105 and BVL33_RS05065

11. N2-Acetyl-L-ornithine:L-glutamate N-acetyltransferase, EC 2.3.1.35
   L-Glutamate + N-Acetylornithine <-> Ornithine + N-Acetyl-L-glutamate  (cytosol)
   Genes: BVL33_RS05065

12. Carbamoyl-phosphate:L-ornithine carbamoyltransferase, EC 2.1.3.3
   Ornithine + Carbamoylphosphate -> Phosphate + H+ + Citrulline  (cytosol)
   Genes: BVL33_RS09250

13. L-ornithine carboxy-lyase (putrescine-forming), EC 4.1.1.17
   Ornithine + H+ -> CO2 + Putrescine  (cytosol)

14. ATP:N-acetyl-L-glutamate 5-phosphotransferase, EC 2.7.2.8
   ATP + N-Acetyl-L-glutamate <-> ADP + n-acetylglutamyl-phosphate  (cytosol)
   Genes: BVL33_RS06270

15. N-acetyl-L-glutamate-5-semialdehyde:NADP+ 5-oxidoreductase (phosphrylating), EC 1.2.1.38
   NADPH + H+ + n-acetylglutamyl-phosphate -> NADP + Phosphate + 2-Acetamido-5-oxopentanoate  (cytosol)
   Genes: BVL33_RS10210

16. N-succinyl-L-glutamate amidohydrolase, EC 3.5.1.96
   H2O + N-Succinyl-L-glutamate <-> L-Glutamate + Succinate  (cytosol)
   Genes: BVL33_RS06540

17. N-succinyl-L-glutamate 5-semialdehyde:NAD+ oxidoreductase, EC 1.2.1.-, 1.2.1.71
   H2O + NAD + N-Succinyl-L-glutamate 5-semialdehyde -> NADH + 2 H+ + N-Succinyl-L-glutamate  (cytosol)
   Genes: BVL33_RS06530

18. succinyl-CoA:L-arginine N2-succinyltransferase, EC 2.3.1.109
   L-Arginine + Succinyl-CoA -> CoA + H+ + N2-Succinyl-L-arginine  (cytosol)
   Genes: BVL33_RS06525

19. N2-succinyl-L-arginine iminohydrolase (decarboxylating), EC 2.6.1.69, 3.5.3.23
   2 H2O + 2 H+ + N2-Succinyl-L-arginine -> CO2 + 2 NH3 + N2-Succinyl-L-ornithine  (cytosol)
   Genes: BVL33_RS06535

20. trans-4-Hydroxy-L-proline:(acceptor) oxidoreductase, EC 1.5.-.-
   FAD + trans-4-Hydroxy-L-proline <-> FADH2 + 3-Hydroxy-L-1-pyrroline-5-carboxylate  (cytosol)
   Genes: BVL33_RS08905

21. 4-Aminobutyraldehyde:NAD+ oxidoreductase, EC 1.2.1.3
   H2O + NADP + 4-Aminobutanal -> NADPH + 2 H+ + GABA  (cytosol)
   Genes: BVL33_RS10025 and BVL33_RS13960 and BVL33_RS08360 and BVL33_RS08355

22. 4-aminobutanal:NAD+ 1-oxidoreductase, EC 1.2.1.-, 1.2.1.19, 1.2.1.3
   H2O + NAD + 4-Aminobutanal -> NADH + 2 H+ + GABA  (cytosol)
   Genes: BVL33_RS13960 and BVL33_RS08355 and BVL33_RS08360 and BVL33_RS10025

23. Urea-1-carboxylate amidohydrolase, EC 3.5.1.54
   H2O + 3 H+ + Allophanate -> 2 CO2 + 2 NH3  (cytosol)
   Genes: BVL33_RS10070 or BVL33_RS08385